Pseudomonas_SEED_model (SystemsBioinformatics/pub-data): Valine, leucine and isoleucine biosynthesis
Organism: Pseudomonas putida KT2440
8 reactions and 6 genes.
The model file names no subsystems; reactions are grouped by the subsystem or pathway that their identifiers have in BiGG, VMH, KEGG or MetaCyc, so a group may be only a fragment of its pathway.

1. L Valine pyruvate aminotransferase (R_rxn00904_c0), EC 2.6.1.66
   Pyruvate + L-Valine <-> 3-Methyl-2-oxobutanoate + L-Alanine  (cytosol_0)
   Genes: PP_4692
   Note: PROTEIN_ASSOCIATION:PP_4692

2. acetyl CoA 3 methyl 2 oxobutanoate C acetyltransferase thioester hydrolysing carboxymethyl forming (R_rxn00902_c0), EC 2.3.3.13, 4.1.3.12
   Acetyl-CoA + H2O + 3-Methyl-2-oxobutanoate -> H+ + CoA + 2-Isopropylmalate  (cytosol_0)
   Genes: PP_1025
   Note: PROTEIN_ASSOCIATION:PP_1025

3. 2 Isopropylmalate hydro lyase (R_rxn02789_c0), EC 4.2.1.33
   2-Isopropylmalate <-> H2O + 2-Isopropylmaleate  (cytosol_0)
   Genes: PP_1986 or PP_1985 or (PP_1986 and PP_1985)
   Note: PROTEIN_ASSOCIATION:(PP_1986 or PP_1985 or (PP_1986 and PP_1985))

4. 3 Isopropylmalate hydro lyase (R_rxn02811_c0), EC 4.2.1.33
   3-Isopropylmalate <-> H2O + 2-Isopropylmaleate  (cytosol_0)
   Genes: PP_1986 or PP_1985 or (PP_1986 and PP_1985)
   Note: PROTEIN_ASSOCIATION:(PP_1986 or PP_1985 or (PP_1986 and PP_1985))

5. 3 Isopropylmalate NAD plus oxidoreductase (R_rxn03062_c0), EC 1.1.1.85
   NAD + 3-Isopropylmalate <-> H+ + NADH + 2-isopropyl-3-oxosuccinate  (cytosol_0)
   Genes: PP_1988 or PP_1988
   Note: PROTEIN_ASSOCIATION:(PP_1988 or PP_1988)

6. R01652 (R_rxn01208_c0)
   H+ + 2-isopropyl-3-oxosuccinate -> CO2 + 4MOP  (cytosol_0)
   Genes: PP_1988
   Note: PROTEIN_ASSOCIATION:PP_1988

7. 2 3 Dihydroxy 3 methylpentanoate hydro lyase (R_rxn03437_c0), EC 4.2.1.9
   2,3-Dihydroxy-3-methylvalerate -> H2O + 3MOP  (cytosol_0)
   Genes: PP_5128
   Note: PROTEIN_ASSOCIATION:PP_5128

8. 2R 3S 3 methylmalate NAD plus oxidoreductase (R_rxn00735_c0), EC 1.1.1.85
   NADH + CO2 + 2-Oxobutyrate <-> NAD + D-erythro-3-Methylmalate  (cytosol_0)
   Genes: PP_1988
   Note: PROTEIN_ASSOCIATION:PP_1988